Propanoate metabolism in Campylobacter upsaliensis JV21
Subsystem of AGORA2 Campylobacter upsaliensis JV21, a genome-scale metabolic model of Campylobacter upsaliensis JV21, version 2.01. It holds 3 reactions and 3 genes.

1. Acetate Coenzyme A Ligase (ADP-Forming), EC 6.2.1.13
   ATP + Coenzyme A + Propionate => ADP + hydrogenphosphate + Propanoyl-CoA  (cytosol)
   Genes: 888826.3.peg.884

2. Phosphate acetyltransferase, EC 2.3.1.8
   hydrogenphosphate + Propanoyl-CoA => Coenzyme A + Propanoyl phosphate  (cytosol)
   Genes: 888826.3.peg.457

3. Propionate kinase, EC 2.7.2.1
   ADP + Propanoyl phosphate <=> ATP + Propionate  (cytosol)
   Genes: 888826.3.peg.458

Genes: 888826.3.peg.884, 888826.3.peg.458, 888826.3.peg.457